119857.297 (emmamglass/PATHGENN), a genome-scale metabolic model of Francisella tularensis subsp. holarctica: subsystems with one or two reactions
The model file names no subsystems; reactions are grouped by the subsystem or pathway that their identifiers have in BiGG, VMH, KEGG or MetaCyc, so a group may be only a fragment of its pathway.
The model names genes by KEGG entries, such as ftc:DA46_321. These are probably homologs, not this organism's own genes.

Retinol metabolism
1. Retinol Dehydrogenase, EC 1.1.1.1, 1.1.1.105
   Retinol + NAD <=> Retinal + NADH + H+  (cytosol)
   Genes: ftc:DA46_321 or ftn:FTN_0409 or ftm:FTM_0472

Nitrogen metabolism
1. reduced ferredoxin:dinitrogen oxidoreductase (ATP-hydrolysing), EC 1.18.6.1
   N2 + 8 Reducedferredoxin + 16 H2O + 16 ATP <=> 16 Phosphate + 2 NH3 + 8 Oxidizedferredoxin + H2 + 16 ADP + 6 H+  (cytosol)
   Genes: blab:EYS05_10065
2. ATP:carbamate phosphotransferase, EC 2.7.2.2
   Carbamate + ATP <=> ADP + Carbamoylphosphate  (cytosol)
   Genes: ftu:FTT_1663 or ftl:FTL_0029 or haxi:HAALTHF_04080n or bpb:bpr_I2540

pyruvate fermentation to acetate and lactate I
1. Pyruvate Dehydrogenase, EC 1.2.1.-, 1.2.1.M10, 1.2.4.1
   Pyruvate + NAD + CoA <=> NADH + CO2 + Acetyl-CoA  (cytosol)
   Genes: ftl:FTL_0311 or stj:SALIVA_0696 or ftl:FTL_0309 or fth:FTH_0311

superpathway of cytosolic glycolysis (plants), pyruvate dehydrogenase and TCA cycle
1. 2-Oxoglutarate dehydrogenase complex, EC 1.2.1.M9, 1.2.4.2, 1.8.1.4
   2-Oxoglutarate + NAD + CoA <=> Succinyl-CoA + NADH + CO2  (cytosol)
   Genes: ftl:FTL_0311 or stj:SALIVA_0696 or ftu:FTT_0077 or fth:FTH_1720

molybdenum cofactor biosynthesis
1. ATP:molybdopterin adenylyltransferase, EC 2.7.7.75
   Molybdopterin + ATP <=> 5'-O-{[({[(5aR,8R,9aR)-2-amino-4-oxo-6-sulfanyl-7-sulfido-3,5,5a,8,9a,10-hexahydro-4H-pyrano[3,2-g]pteridin-8-yl]methoxy}phosphinato)oxy]phosphinato}adenosine + PPi  (cytosol)
   Genes: bbay:A4V04_07180
2. Adenylyl-Molybdopterin:Molybdate Molybdate Transferase (Amp-Forming), EC 2.10.1.1
   Molybdate + 5'-O-{[({[(5aR,8R,9aR)-2-amino-4-oxo-6-sulfanyl-7-sulfido-3,5,5a,8,9a,10-hexahydro-4H-pyrano[3,2-g]pteridin-8-yl]methoxy}phosphinato)oxy]phosphinato}adenosine + H+ <=> Mo-molybdopterin + AMP + H2O  (cytosol)
   Genes: lxl:KDY119_02433 or aai:AARI_04680

unsaturated, even numbered fatty acid beta-oxidation
1. Atech2, EC 4.2.1.119, 4.2.1.17, 4.2.1.55
   3-Hydroxybutanoyl-CoA <=> H2O + Crotonyl-CoA  (cytosol)
   Genes: dex:HWD60_13890

D-Alanine metabolism
1. ALAR, EC 5.1.1.1
   L-Alanine <=> D-Alanine  (cytosol)
   Genes: fth:FTH_1303
2. ALAALAr, EC 6.3.2.4
   ATP + 2 D-Alanine => ADP + Phosphate + H+ + Ala-Ala  (cytosol)
   Genes: ftu:FTT_0185

sulfide oxidation III (persulfide dioxygenase)
1. S-sulfanylglutathione:oxygen oxidoreductase, EC 1.13.11.18
   S-Sulfanylglutathione + H2O + O2 => Sulfite + GSH + H+  (cytosol)
   Genes: fto:X557_03390

Caprolactam degradation
1. epsilon-Caprolactone lactonohydrolase, EC 3.1.1.-, 3.1.1.17
   2-Oxepanone + H2O => 6-Hydroxyhexanoate + H+  (cytosol)
   Genes: gmr:GmarT_39380 or lmoi:VV02_16325
2. N-cyclohexylformamide hydro-lyase, EC 4.2.1.103
   N-Cyclohexylformamide + H+ <=> Cyclohexyl isocyanide + H2O  (cytosol)
   Genes: gur:Gura_3530

Biosynthesis of unsaturated fatty acids
1. rxn07573, EC 1.1.1.-
   3-Oxostearoyl-CoA + NADPH + H+ <=> 3-Hydroxystearoyl-CoA + NADP  (cytosol)
   Genes: spsc:E2P86_05935 or ftr:NE061598_06615 or abi:Aboo_0217 or lpak:GDS87_19780 or ftl:FTL_1245 or csq:CSCA_4765 or fll:EI427_03530 or sse:Ssed_0311 or ftq:RO31_1330 or ftu:FTT_1375

N-Glycan biosynthesis
1. GDPmannose:dolichyl-phosphate O-beta-D-mannosyltransferase, EC 2.4.1.83
   Dolichyl phosphate + H+ + GDP-mannose <=> Dolichyl phosphate D-mannose + GDP  (cytosol)
   Genes: ton:TON_1918

superpathway of (Kdo)2-lipid A biosynthesis
1. D-Arabinose-5-Phosphate Aldose-Ketose-Isomerase, EC 5.3.1.13
   D-Ribulose5-phosphate <=> D-Arabinose5-phosphate  (cytosol)
   Genes: ftq:RO31_0905

Glycosphingolipid biosynthesis - ganglio series
1. N-Acetyl-D-galactosaminyl-(N-acetylneuraminyl)-D-galactosyl-D- glucosylceramide N-acetylhexosaminohydrolase, EC 3.2.1.52
   GM2 + H2O <=> N-Acetyl-beta-D-galactosamine + GM3  (cytosol)
   Genes: ark:D6B99_12610 or frt:F7308_1204 or fnl:M973_06490

C5-Branched dibasic acid metabolism
1. Itaconate--CoA ligase (ADP-forming), EC 6.2.1.5
   Itaconate + ATP + CoA <=> Itaconyl-CoA + ADP + Phosphate  (cytosol)
   Genes: ftl:FTL_1554 or fth:FTH_1504

Steroid hormone biosynthesis
1. Estrone 3-sulfate sulfohydrolase, EC 3.1.6.1, 3.1.6.2
   Estrone 3-sulfate + H2O => Estrone + Sulfate + H+  (cytosol)
   Genes: vir:X953_15095

Glucosinolate biosynthesis
1. L-methionine:2-oxo-acid aminotransferase, EC 2.6.1.-, 2.6.1.88
   2-Oxo acid + L-Methionine <=> 4-methylthio 2-oxobutyrate + L-Amino acid  (cytosol)
   Genes: ftl:FTL_0648 or fto:X557_03445

Histidine metabolism
1. L-Histidine Carboxy-Lyase (Histamine-Forming), EC 4.1.1.22, 4.1.1.28
   L-Histidine + H+ => Histamine + CO2  (cytosol)
   Genes: fth:FTH_0917
2. Imidazole acetaldehyde:NAD+ oxidoreductase, EC 1.2.1.3
   Imidazole acetaldehyde + H2O + NAD <=> 4-Imidazoleacetate + NADH + 2 H+  (cytosol)
   Genes: ftu:FTT_0552

Arachidonic acid metabolism
1. Glutathione: 15-HPETE oxidoreductase, EC 1.11.1.9
   15(S)-HPETE + 2 GSH => Oxidized glutathione + 15(S)-HETE + H2O  (cytosol)
   Genes: ftl:FTL_1383
2. Glutathione: 5-HPETE oxidoreductase, EC 1.11.1.9
   5(S)-HPETE + 2 GSH => 5-HETE + H2O + Oxidized glutathione  (cytosol)
   Genes: ftl:FTL_1383

Aminoacyl-tRNA biosynthesis
1. Glu-Trna(Gln):L-Glutamine Amido-Ligase(Adp-Forming), EC 6.3.5.7
   Glu-tRNA(Gln) + H2O + ATP + L-Glutamine <=> Gln-tRNA(Gln) + ADP + Phosphate + L-Glutamate + H+  (cytosol)
   Genes: ftu:FTT_0019 or ftl:FTL_1842 or ftu:FTT_0021
2. Asp-tRNA(Asn):L-glutamine amido-ligase (ADP-forming), EC 6.3.5.6
   Asn-tRNA(Asn) + ADP + Phosphate + L-Glutamate + 2 H+ <=> Asp-tRNA(Asn) + H2O + ATP + L-Glutamine  (cytosol)
   Genes: ftu:FTT_0019 or ftl:FTL_1842 or ftu:FTT_0021

Sulfur metabolism
1. thiosulfate:cyanide sulfurtranserase, EC 2.8.1.1
   HCN + H2S2O3 <=> Thiocyanate + H+ + Sulfite  (cytosol)
   Genes: ftu:FTT_1748

cyanate degradation
1. Carbonic acid hydro-lyase, EC 4.2.1.1
   H+ + H2CO3 <=> H2O + CO2  (cytosol)
   Genes: ftl:FTL_0856 or alg:AQULUS_11450 or agu:AS4_30450

Cyanoamino acid metabolism
1. (5-Glutamyl)-peptide:amino-acid 5-glutamyltransferase, EC 2.3.2.2
   L-3-Cyanoalanine + L-Glutamate <=> gamma-Glutamyl-beta-cyanoalanine + H2O  (cytosol)
   Genes: fth:FTH_0767

Polyketide sugar unit biosynthesis
1. dTDP-4-amino-4,6-dideoxy-D-glucose:2-oxoglutarate aminotransferase, EC 2.6.1.33
   dTDP-4-amino-4,6-dideoxy-D-glucose + 2-Oxoglutarate <=> L-Glutamate + dTDP-4-oxo-6-deoxy-D-glucose  (cytosol)
   Genes: esh:C1N69_14925

Phenylpropanoid biosynthesis
1. S-Adenosyl-L-Methionine:Caffeoyl-Coa 3-O-Methyltransferase, EC 2.1.1.104
   5-Hydroxyferuloyl-CoA + S-Adenosyl-L-methionine <=> Sinapoyl-CoA + S-Adenosyl-homocysteine + H+  (cytosol)
   Genes: ftc:DA46_645 or fts:F92_04900

Carbon fixation in photosynthetic organisms
1. Transketolase, Putative, EC 2.2.1.1
   D-fructose-6-phosphate + Glyceraldehyde3-phosphate <=> D-Xylulose5-phosphate + D-Erythrose4-phosphate  (cytosol)
   Genes: fth:FTH_1120
2. Sedoheptulose 1,7-Bisphosphate D-Glyceraldehyde-3-Phosphate-Lyase, EC 4.1.2.-, 4.1.2.13
   Glycerone-phosphate + D-Erythrose4-phosphate <=> Sedoheptulose 1,7-bisphosphate  (cytosol)
   Genes: ftl:FTL_1149

Biosynthesis of ansamycins
1. 1-deoxy-1-imino-D-erythrose 4-phosphate synthase, EC 2.2.1.1
   Aminofructose 6-phosphate + ribose-5-phosphate <=> Iminoerythrose 4-phosphate + Sedoheptulose7-phosphate  (cytosol)
   Genes: fth:FTH_1120

Penicillin and cephalosporin biosynthesis
1. rxn03327, EC 1.21.3.1
   ACV + O2 => Isopenicillin N + 2 H2O  (cytosol)
   Genes: psuu:Psuf_059690

beta-alanine biosynthesis II
1. Propionate--Coa Ligase, EC 6.2.1.1, 6.2.1.17
   ATP + CoA + Propionate => Propionyl-CoA + PPi + AMP + H+  (cytosol)
   Genes: fta:FTA_1434 or ftn:FTN_0730

Synthesis and degradation of ketone bodies
1. 3-Hydroxybutanoate:Nad+ Oxidoreductase, Glyoxysome, EC 1.1.1.30
   (R)-3-Hydroxybutanoate + NAD <=> Acetoacetate + NADH + H+  (cytosol)
   Genes: fhi:FSC454_05170 or ftc:DA46_1491
2. Acetoacetate Carboxy-Lyase (Acetone-Forming), EC 4.1.1.4
   H+ + Acetoacetate => Acetone + CO2  (cytosol)
   Genes: ftc:DA46_1493

Limonene and pinene degradation
1. 4-isopropenyl-7-methyloxepan-2-one lactonohydrolase, EC 3.1.1.83
   (4S,7R)-4-Isopropenyl-7-methyl-2-oxo-oxepanone + H2O => (3S)-6-Hydroxy-3-isopropenyl-heptanoate + H+  (cytosol)
   Genes: lmoi:VV02_16325
2. Aldehyde:NAD+ oxidoreductase, EC 1.2.1.3
   Perillaldehyde + H2O + NAD <=> Perillic acid + NADH + 2 H+  (cytosol)
   Genes: ftu:FTT_0552

Dioxin degradation
1. Salicylate Nadh Oxygen Oxidoreductase 1 Hydroxylating Decarboxylating, EC 1.14.13.1
   SALC + NADH + O2 + 2 H+ => Catechol + H2O + NAD + CO2  (cytosol)
   Genes: cef:CE0117 or bpar:BN117_4083

Polycyclic aromatic hydrocarbon degradation
1. 1-Hydroxy-2-Naphthoate,Nadh:Oxygen Oxidoreductase (2-Hydroxylating, Decarboxylating), EC 1.14.13.1, 1.14.13.135
   1-Hydroxy-2-naphthoate + NADH + O2 + 2 H+ => 1,2-Naphthalenediol + H2O + NAD + CO2  (cytosol)
   Genes: cef:CE0117 or bpar:BN117_4083

Styrene degradation
1. Acrylamidase, EC 3.5.1.4
   Acrylamide + H2O => Acrylate + NH3  (cytosol)
   Genes: vei:Veis_0353 or lagg:B0E33_10030

Butirosin and neomycin biosynthesis
1. FMNH2:NAD+ oxidoreductase, EC 1.5.1.-, 1.5.1.29, 1.5.1.39
   FMNH2 + NAD <=> NADH + FMN + H+  (cytosol)
   Genes: lcr:LCRIS_01859

Geraniol degradation
1. 3-methylcrotonyl-CoA:acetyl-CoA C-acyltransferase, EC 2.3.1.-, 2.3.1.16
   5-Methyl-3-oxo-4-hexenoyl-CoA + CoA <=> Acetyl-CoA + Dimethylacryloyl-CoA  (cytosol)
   Genes: ftu:FTT_1531
2. 7-methyl-3-oxo-6-octenoyl-CoA:acetyl-CoA C-acyltransferase, EC 2.3.1.-, 2.3.1.16
   7-Methyl-3-oxo-6-octenoyl-CoA + CoA <=> 5-Methylhex-4-enoyl-CoA + Acetyl-CoA  (cytosol)
   Genes: ftu:FTT_1531

Ethylbenzene degradation
1. R05506, EC 2.3.1.-, 2.3.1.16
   Benzoyl acetyl-CoA + CoA <=> Acetyl-CoA + Benzoyl-CoA  (cytosol)
   Genes: ftu:FTT_1531

Kdo transfer to lipid IVA III (Chlamydia)
1. Cmp-3-Deoxy-D-Manno-Oct-2-Ulosonate:(Kdo)2-Lipid Iva 3-Deoxy-D-Manno-Oct-2-Ulosonate Transferase [(2->8) Glycosidic Bond-Forming], EC 2.4.99.14
   CMP-KDO + kdo2-lipid iva <=> Kdo3-lipid IVA + CMP + H+  (cytosol)
   Genes: ftl:FTL_0547

thiazole biosynthesis III (eukaryotes)
1. Rxnqt-4300.C
   NAD + Glycine + L-Cysteine => 2-carboxylate-4-methyl-5-beta-(ethyl adenosine 5-diphosphate) thiazole + 3 H2O + L-Alanine + Nicotinamide  (cytosol)

iron reduction and absorption
1. RXN-9458.ce
   2 Fe2+ [extracellular] => 2 Fe2+ [cytosol]

C4 photosynthetic carbon assimilation cycle, NAD-ME type
1. L-alanine transport via diffusion (extracellular to periplasm)
   L-Alanine [extracellular] => L-Alanine [cytosol]